One subsystem of mbry_add_bio_from_modelseed (xinlia/BuildGEM), a genome-scale metabolic model of Methylocystis bryophila: 11 reactions.
The model file names no subsystems; reactions are grouped by the subsystem or pathway that their identifiers have in BiGG, VMH, KEGG or MetaCyc, so a group may be only a fragment of its pathway.

1. Imidazole acetaldehyde:NAD+ oxidoreductase, EC 1.2.1.3
   Imidazole acetaldehyde + H2O + NAD → 4-Imidazoleacetate + NADH + 2 H+  (cytosol)

2. N-Methylhistamine:oxygen oxidoreductase (deaminating) (copper-containing), EC 1.4.3.4
   3-Methylhistamine + H2O + O2 → Methylimidazoleacetaldehyde + NH3 + H2O2  (cytosol)

3. 1-(5-phospho-D-ribosyl)-ATP:diphosphate phospho-alpha-D-ribosyl-transferase, EC 2.4.2.17
   Phosphoribosyl-ATP + PPi + H+ ⇌ ATP + PRPP  (cytosol)

4. L-Histidinol:NAD+ oxidoreductase, EC 1.1.1.23
   L-Histidinol + NAD → NADH + H+ + L-Histidinal  (cytosol)

5. L-Histidinal:NAD+ oxidoreductase, EC 1.1.1.23
   L-Histidinal + H2O + NAD → L-Histidine + NADH + 2 H+  (cytosol)

6. 5-Amino-2-oxopentanoate:2-oxoglutarate aminotransferase, EC 2.6.1.9
   L-histidinol-phosphate + 2-Oxoglutarate ⇌ imidazole acetol-phosphate + L-Glutamate  (cytosol)

7. Imidazole-glycerol-3-phosphate synthase, EC 2.4.2.-, 4.1.3.-, 4.3.2.10
   L-Glutamate + H+ + D-erythro-imidazol-glycerol-phosphate + AICAR → L-Glutamine + phosphoribulosylformimino-AICAR-phosphate  (cytosol)

8. D-erythro-1-(Imidazol-4-yl)glycerol 3-phosphate hydro-lyase, EC 4.2.1.19
   D-erythro-imidazol-glycerol-phosphate → H2O + imidazole acetol-phosphate  (cytosol)

9. Phosphoribosyl-ATP pyrophosphohydrolase, EC 3.6.1.31
   H2O + Phosphoribosyl-ATP → PPi + 2 H+ + Phosphoribosyl-AMP  (cytosol)

10. 1-(5-phospho-D-ribosyl)-AMP 1,6-hydrolase, EC 3.5.4.19
   Phosphoribosyl-AMP + H2O → phosphoribosylformiminoaicar-phosphate  (cytosol)

11. N-(5'-Phospho-D-ribosylformimino)-5-amino-1- (5''-phospho-D-ribosyl)-4-imidazolecarboxamide ketol-isomerase, EC 5.3.1.16
   phosphoribosylformiminoaicar-phosphate → phosphoribulosylformimino-AICAR-phosphate  (cytosol)

Subsystem: Histidine metabolism